Transport in Bifidobacterium longum
Subsystem of Bifidobacterium_longum_subsp__infantis_ATCC_15697_=_JCM_1222_SEED_model (Waschina/gapseqEval), a genome-scale metabolic model of Bifidobacterium longum. It holds 71 reactions and 29 genes.
The model file names no subsystems; reactions are grouped by the subsystem or pathway that their identifiers have in BiGG, VMH, KEGG or MetaCyc, so a group may be only a fragment of its pathway.

- H2O [cytosol_0] + ATP [cytosol_0] + L-methionine R-oxide [extracellular_0] => ADP [cytosol_0] + Phosphate [cytosol_0] + H+ [cytosol_0] + L-methionine R-oxide [cytosol_0]. L-methionine R-oxide transport via ABC system, encoded by fig|391904.5.peg.1727 and unknown gene and fig|391904.5.peg.1729.
- H2O [cytosol_0] + ATP [cytosol_0] + Pb [cytosol_0] => ADP [cytosol_0] + Phosphate [cytosol_0] + H+ [cytosol_0] + Pb [extracellular_0]. Lead (Pb+2) ABC transporter, encoded by fig|391904.5.peg.250.
- PPi [cytosol_0] + H+ [cytosol_0] => PPi [extracellular_0] + H+ [extracellular_0]. phosphate ABC transporter permease protein, encoded by fig|391904.5.peg.1650.
- Phosphoenolpyruvate [cytosol_0] + Salicin [extracellular_0] <=> Pyruvate [cytosol_0] + Salicin-6P [cytosol_0]. salicin transport via PEP:Pyr PTS, encoded by fig|391904.5.peg.180 and unknown gene and fig|391904.5.peg.2192 and fig|391904.5.peg.2192 and fig|391904.5.peg.2192.
- Phosphoenolpyruvate [cytosol_0] + GLUM [extracellular_0] <=> Pyruvate [cytosol_0] + D-Glucosamine phosphate [cytosol_0]. D-glucosamine transport via PEP:Pyr PTS, encoded by fig|391904.5.peg.180 and unknown gene.
- Phosphoenolpyruvate [cytosol_0] + D-Fructose [extracellular_0] <=> Pyruvate [cytosol_0] + D-fructose-1-phosphate [cytosol_0]. D-fructose transport via PEP:Pyr PTS, encoded by unknown genes and fig|391904.5.peg.180 and unknown gene.
- Phosphoenolpyruvate [cytosol_0] + D-Mannitol [extracellular_0] <=> Pyruvate [cytosol_0] + D-mannitol-1-phosphate [cytosol_0]. mannitol transport via PEP:Pyr PTS, encoded by unknown gene and fig|391904.5.peg.180 and unknown genes.
- Phosphoenolpyruvate [cytosol_0] + Maltose [extracellular_0] <=> Pyruvate [cytosol_0] + maltose-6-phosphate [cytosol_0]. maltose transport via PEP:Pyr PTS, encoded by fig|391904.5.peg.180 and unknown genes.
- Phosphoenolpyruvate [cytosol_0] + Sucrose [extracellular_0] <=> Pyruvate [cytosol_0] + 6-Phosphosucrose [cytosol_0]. sucrose transport via PEP:Pyr PTS, encoded by unknown genes and fig|391904.5.peg.180 and unknown gene.
- Phosphoenolpyruvate [cytosol_0] + Dulcose [extracellular_0] <=> Pyruvate [cytosol_0] + Galactitol 1-phosphate [cytosol_0]. Galactitol transport via PEP:Pyr PTS, encoded by unknown gene and fig|391904.5.peg.180 and unknown genes.
- Phosphoenolpyruvate [cytosol_0] + N-Acetyl-D-glucosamine [extracellular_0] <=> Pyruvate [cytosol_0] + N-Acetyl-D-glucosamine 6-phosphate [cytosol_0]. N-Acetyl-D-glucosamine transport via PEP:Pyr PTS, encoded by fig|391904.5.peg.180 and fig|391904.5.peg.2484 and fig|391904.5.peg.2484 and unknown gene.
- Phosphoenolpyruvate [cytosol_0] + Ursin [extracellular_0] <=> Pyruvate [cytosol_0] + Arbutin-6P [cytosol_0]. arbutin transport via PEP:Pyr PTS, encoded by unknown gene and fig|391904.5.peg.2192 and fig|391904.5.peg.180 and fig|391904.5.peg.2192 and fig|391904.5.peg.2192.
- Phosphoenolpyruvate [cytosol_0] + Sorbitol [extracellular_0] <=> Pyruvate [cytosol_0] + Sorbitol 6-phosphate [cytosol_0]. D-sorbitol transport via PEP:Pyr PTS, encoded by unknown genes and fig|391904.5.peg.180.
- Phosphoenolpyruvate [cytosol_0] + D-Mannose [extracellular_0] <=> Pyruvate [cytosol_0] + D-mannose-6-phosphate [cytosol_0]. D-mannose transport via PEP:Pyr PTS, encoded by fig|391904.5.peg.180 and unknown genes.
- D-Glucose [extracellular_0] + Phosphoenolpyruvate [cytosol_0] <=> Pyruvate [cytosol_0] + D-glucose-6-phosphate [cytosol_0]. D glucose transport via PEP Pyr PTS, encoded by unknown genes and fig|391904.5.peg.180.
- Phosphoenolpyruvate [cytosol_0] + TRHL [extracellular_0] <=> Pyruvate [cytosol_0] + Trehalose 6-phosphate [cytosol_0]. trehalose transport via PEP:Pyr PTS, encoded by unknown gene and fig|391904.5.peg.180 and unknown genes.
- L-Proline [extracellular_0] + Na+ [extracellular_0] <=> L-Proline [cytosol_0] + Na+ [cytosol_0]. Na plus Proline L symporter, encoded by fig|391904.5.peg.58.
- H2O [cytosol_0] + ATP [cytosol_0] + Cd2+ [cytosol_0] => ADP [cytosol_0] + Phosphate [cytosol_0] + H+ [cytosol_0] + Cd2+ [extracellular_0]. Cadmium translocating P type ATPase (EC 3.6.3.3, 3.6.3.46, 3.A.3.-.-), encoded by fig|391904.5.peg.250.
- H2O [cytosol_0] + ATP [cytosol_0] + Glycerol-3-phosphate [extracellular_0] => ADP [cytosol_0] + Phosphate [cytosol_0] + H+ [cytosol_0] + Glycerol-3-phosphate [cytosol_0]. ATP phosphohydrolase glycerol 3 phosphate importing (EC 3.6.3.20, 7.6.2.j), encoded by fig|391904.5.peg.2385 or fig|391904.5.peg.2386.
- H2O [cytosol_0] => H2O [extracellular_0]. H2Ot5, encoded by unknown gene.
- NADH [cytosol_0] + NADP [cytosol_0] + 2 H+ [extracellular_0] <=> NAD [cytosol_0] + NADPH [cytosol_0] + 2 H+ [cytosol_0]. NAD(P) transhydrogenase (EC 1.6.1.1), encoded by fig|391904.5.peg.1591 and unknown gene.
- H+ [extracellular_0] + L-Arabinose [extracellular_0] <=> H+ [cytosol_0] + L-Arabinose [cytosol_0]. L-arabinose transport via proton symport, encoded by fig|391904.5.peg.430 or fig|391904.5.peg.433.
- NH3 [extracellular_0] <=> NH3 [cytosol_0]. Ammonia transport via diffusion, encoded by fig|391904.5.peg.225.
- H2O [cytosol_0] + ATP [cytosol_0] + Ni2+ [extracellular_0] => ADP [cytosol_0] + Phosphate [cytosol_0] + H+ [cytosol_0] + Ni2+ [cytosol_0]. nickel transport via ABC system (EC 3.6.3.24, 7.2.2.i), encoded by fig|391904.5.peg.110.
- H2O [cytosol_0] + ATP [cytosol_0] + L-Methionine [extracellular_0] => ADP [cytosol_0] + Phosphate [cytosol_0] + L-Methionine [cytosol_0] + H+ [cytosol_0]. nonpolar amino acid transporting ATPase (EC 3.6.3.22), encoded by unknown gene and fig|391904.5.peg.1727 and fig|391904.5.peg.1729.
- H2O [cytosol_0] + ATP [cytosol_0] + Zn2+ [extracellular_0] => ADP [cytosol_0] + Phosphate [cytosol_0] + Zn2+ [cytosol_0] + H+ [cytosol_0]. zinc transport via ABC system (EC 3.A.1.15.-, 7.2.2.s), encoded by fig|391904.5.peg.1761 and unknown genes.
- H+ [extracellular_0] + Xylose [extracellular_0] <=> H+ [cytosol_0] + Xylose [cytosol_0]. D-xylose transport in via proton symport, encoded by fig|391904.5.peg.433 or fig|391904.5.peg.430.
- H2O [cytosol_0] + ATP [cytosol_0] + D-Methionine [extracellular_0] => ADP [cytosol_0] + Phosphate [cytosol_0] + H+ [cytosol_0] + D-Methionine [cytosol_0]. D methionine transport via ABC system (EC 7.4.2.j), encoded by unknown gene and fig|391904.5.peg.1727 and fig|391904.5.peg.1729.
- H+ [extracellular_0] + XAN [extracellular_0] <=> H+ [cytosol_0] + XAN [cytosol_0]. Xanthine ion-coupled transport (EC 2.A.40.-.-), encoded by fig|391904.5.peg.1631 or fig|391904.5.peg.149.
- H+ [extracellular_0] + Riboflavin [extracellular_0] <=> H+ [cytosol_0] + Riboflavin [cytosol_0]. riboflavin transport in via proton symport, encoded by fig|391904.5.peg.716.
- H2O [cytosol_0] + ATP [cytosol_0] + Amylotriose [extracellular_0] => ADP [cytosol_0] + Phosphate [cytosol_0] + H+ [cytosol_0] + Amylotriose [cytosol_0]. ATP phosphohydrolase disaccharide importing (EC 3.6.3.18), encoded by unknown genes and fig|391904.5.peg.2488 and unknown gene.
- H+ [extracellular_0] + Galactose [extracellular_0] <=> H+ [cytosol_0] + Galactose [cytosol_0]. D-galactose transport in via proton symport, encoded by fig|391904.5.peg.430 or fig|391904.5.peg.433.
- H2O [cytosol_0] + ATP [cytosol_0] + Maltose [extracellular_0] => ADP [cytosol_0] + Phosphate [cytosol_0] + H+ [cytosol_0] + Maltose [cytosol_0]. Maltose-ABC transport (EC 3.6.3.18, 3.6.3.19, 3.A.1.1.-), encoded by fig|391904.5.peg.2488.
- Phosphate [extracellular_0] + H+ [extracellular_0] <=> Phosphate [cytosol_0] + H+ [cytosol_0]. Inorganic phosphate transporter (EC 2.A.20.-.-), encoded by fig|391904.5.peg.1650.
- L-Tryptophan [extracellular_0] + H+ [extracellular_0] <=> L-Tryptophan [cytosol_0] + H+ [cytosol_0]. L-tryptophan transport in via proton symport (EC 2.A.3.1.-), encoded by fig|391904.5.peg.2452.
- H2O [cytosol_0] + ATP [cytosol_0] + fe3 [extracellular_0] => ADP [cytosol_0] + Phosphate [cytosol_0] + H+ [cytosol_0] + fe3 [cytosol_0]. ATP phosphohydrolase ferric ion transporting (EC 3.6.3.30, 7.2.2.e), encoded by unknown gene.
- H+ [cytosol_0] + Na+ [extracellular_0] <=> H+ [extracellular_0] + Na+ [cytosol_0]. Proton sodium antiport, encoded by fig|391904.5.peg.1713.
- Mn2+ [extracellular_0] + H+ [extracellular_0] => Mn2+ [cytosol_0] + H+ [cytosol_0]. manganese transport in via proton symport (EC 2.A.55.-.-), encoded by fig|391904.5.peg.446.
- Co2+ [cytosol_0] <=> Co2+ [extracellular_0]. cobalt transport in/out via permease (no H+), encoded by fig|391904.5.peg.1012.
- H2O [cytosol_0] + ATP [cytosol_0] + L-Methionine S-oxide [extracellular_0] => ADP [cytosol_0] + Phosphate [cytosol_0] + H+ [cytosol_0] + L-Methionine S-oxide [cytosol_0]. L-methionine S-oxide transport via ABC system, encoded by fig|391904.5.peg.1727 and unknown gene and fig|391904.5.peg.1729.
- Cl- [cytosol_0] <=> Cl- [extracellular_0]. chlorideion transport out via diffusion, encoded by fig|391904.5.peg.1718.
- H2O [cytosol_0] + ATP [cytosol_0] + Hg2+ [cytosol_0] => ADP [cytosol_0] + Phosphate [cytosol_0] + H+ [cytosol_0] + Hg2+ [extracellular_0]. Mercury (Hg+2) ABC transporter, encoded by fig|391904.5.peg.250.
- H+ [extracellular_0] + HYXN [extracellular_0] <=> H+ [cytosol_0] + HYXN [cytosol_0]. Hypoxanthine ion-coupled transport, encoded by fig|391904.5.peg.2279.
- H2O [cytosol_0] + ATP [cytosol_0] + Maltohexaose [extracellular_0] => ADP [cytosol_0] + Phosphate [cytosol_0] + H+ [cytosol_0] + Maltohexaose [cytosol_0]. maltohexaose transport via ABC system, encoded by fig|391904.5.peg.2488.
- H+ [extracellular_0] + L-Tyrosine [extracellular_0] <=> H+ [cytosol_0] + L-Tyrosine [cytosol_0]. TYRt6 (EC 2.A.3.1.-), encoded by fig|391904.5.peg.2452.
- H2O [cytosol_0] + ATP [cytosol_0] + BIOT [extracellular_0] => ADP [cytosol_0] + Phosphate [cytosol_0] + H+ [cytosol_0] + BIOT [cytosol_0]. Biotin ABC transporter, encoded by fig|391904.5.peg.136.
- O2 [extracellular_0] <=> O2 [cytosol_0]. O2 transport via diffusion, encoded by unknown gene.
- H2O [cytosol_0] + ATP [cytosol_0] + Thiamin [extracellular_0] => ADP [cytosol_0] + Phosphate [cytosol_0] + H+ [cytosol_0] + Thiamin [cytosol_0]. thiamine transport via ABC system (EC 7.6.2.p), encoded by fig|391904.5.peg.1892 and fig|391904.5.peg.1891 and unknown gene.
- L-Phenylalanine [extracellular_0] + H+ [extracellular_0] <=> L-Phenylalanine [cytosol_0] + H+ [cytosol_0]. PHEt6 (EC 2.A.3.1.-), encoded by unknown gene and fig|391904.5.peg.2452.
- CO2 [extracellular_0] <=> CO2 [cytosol_0]. CO2 transporter via diffusion, encoded by unknown gene.
- meso-2,6-Diaminopimelate [extracellular_0] + H2O [cytosol_0] + ATP [cytosol_0] => H+ [cytosol_0] + ADP [cytosol_0] + meso-2,6-Diaminopimelate [cytosol_0] + Phosphate [cytosol_0]. M-diaminopimelic acid ABC transport (EC 7.4.2.-), encoded by unknown gene.
- Dephospho-CoA [extracellular_0] + 2 H+ [extracellular_0] => 2 H+ [cytosol_0] + Dephospho-CoA [cytosol_0]. Dephospho-CoA transporter, encoded by unknown gene.
- Menaquinone 7 [extracellular_0] => Menaquinone 7 [cytosol_0]. Menaquinone transport, encoded by unknown gene.
- H+ [cytosol_0] + Ca2+ [extracellular_0] => H+ [extracellular_0] + Ca2+ [cytosol_0]. calcium transport in/out via proton antiporter (EC 2.A.19.-.-), encoded by unknown gene.
- 4-Hydroxybenzoate [extracellular_0] + H+ [extracellular_0] => 4-Hydroxybenzoate [cytosol_0] + H+ [cytosol_0]. 4-Hydroxybenzoate transport via proton symport, encoded by unknown gene.
- K+ [extracellular_0] + NH3 [cytosol_0] => NH3 [extracellular_0] + K+ [cytosol_0]. ammonium transport out via K+ antiport, encoded by unknown gene.
- Heme [extracellular_0] + H2O [cytosol_0] + ATP [cytosol_0] => Phosphate [cytosol_0] + Heme [cytosol_0] + H+ [cytosol_0] + ADP [cytosol_0]. Heme transport via ABC system, encoded by unknown gene.
- Myristic acid [extracellular_0] + H+ [extracellular_0] => Myristic acid [cytosol_0] + H+ [cytosol_0]. Tetradecanoate transport via proton symport, encoded by unknown gene.
- H+ [extracellular_0] + Folate [extracellular_0] => Folate [cytosol_0] + H+ [cytosol_0]. folate transport via proton simport, encoded by unknown gene.
- ocdca [extracellular_0] + H+ [extracellular_0] => H+ [cytosol_0] + ocdca [cytosol_0]. Octadecanoate transport via proton symport, encoded by unknown gene.
- Lanosterol [extracellular_0] => Lanosterol [cytosol_0]. ATP-dependent permease AUS1, encoded by unknown gene.
- L-Histidine [extracellular_0] + H+ [extracellular_0] => H+ [cytosol_0] + L-Histidine [cytosol_0]. HISt2, encoded by unknown gene.
- Spermidine [extracellular_0] + ATP [cytosol_0] + H2O [cytosol_0] => ADP [cytosol_0] + Spermidine [cytosol_0] + H+ [cytosol_0] + Phosphate [cytosol_0]. spermidine transport via ABC system (EC 3.6.3.31), encoded by unknown gene.
- Oxidized glutathione [extracellular_0] => Oxidized glutathione [cytosol_0]. oxidized glutathione irreversible uniport, encoded by unknown gene.
- H+ [extracellular_0] + Sulfate [extracellular_0] => H+ [cytosol_0] + Sulfate [cytosol_0]. sulfate transport in via proton symport (EC 2.A.53.-.-), encoded by unknown gene.
- L-Lysine [extracellular_0] + H2O [cytosol_0] + ATP [cytosol_0] => Phosphate [cytosol_0] + ADP [cytosol_0] + H+ [cytosol_0] + L-Lysine [cytosol_0]. ATP phosphohydrolase polar amino acid importing (EC 3.6.3.21), encoded by unknown gene.
- PAN [extracellular_0] + Na+ [extracellular_0] => PAN [cytosol_0] + Na+ [cytosol_0]. Pantothenate sodium symporter, encoded by unknown gene.
- H2O [cytosol_0] + ATP [cytosol_0] + Cu2+ [extracellular_0] => ADP [cytosol_0] + Phosphate [cytosol_0] + Cu2+ [cytosol_0] + H+ [cytosol_0]. Copper transport via ABC system, encoded by fig|391904.5.peg.250.
- H2O [cytosol_0] + ATP [cytosol_0] + Cu2+ [cytosol_0] => ADP [cytosol_0] + Phosphate [cytosol_0] + Cu2+ [extracellular_0] + H+ [cytosol_0]. Copper transporting ATPase (EC 3.6.3.-, 3.6.3.4, 3.A.3.-.-), encoded by fig|391904.5.peg.250.
- H2O [cytosol_0] + ATP [cytosol_0] + Mg [extracellular_0] => ADP [cytosol_0] + Phosphate [cytosol_0] + H+ [cytosol_0] + Mg [cytosol_0]. Mg2 plus importing ATPase (EC 3.6.3.2, 7.2.2.m), encoded by unknown gene.
- Mg [cytosol_0] <=> Mg [extracellular_0]. magnesium transport in/out via permease (no H+) (EC 1.A.35.-.-), encoded by fig|391904.5.peg.1012.